iCN718 strain model 470.3347: Valine, leucine and isoleucine biosynthesis
Organism: Acinetobacter baumannii strain 470.3347
14 reactions and 15 genes.

1. Leucine transaminase, EC 2.6.1.42, 2.6.1.6, 2.6.1.67
   2-Oxoglutarate + L-Leucine ⇌ 4-Methyl-2-oxopentanoate + L-Glutamate  (cytosol)
   Genes: ABAYE0577

2. Isoleucine transaminase, EC 2.6.1.42
   2-Oxoglutarate + L-Isoleucine ⇌ (S)-3-Methyl-2-oxopentanoate + L-Glutamate  (cytosol)
   Genes: ABAYE0577

3. Ketol-acid reductoisomerase (2,3-dihydroxy-3-methylbutanoate), EC 1.1.1.383, 1.1.1.86
   (S)-2-Acetolactate + H+ + NADPH → (R)-2,3-Dihydroxy-3-methylbutanoate + NADP+  (cytosol)
   Genes: ABAYE3238

4. Dihydroxy-acid dehydratase (2,3-dihydroxy-3-methylbutanoate), EC 4.2.1.9
   (R)-2,3-Dihydroxy-3-methylbutanoate → 3-Methyl-2-oxobutanoate + H2O  (cytosol)
   Genes: ABAYE0023 or ABAYE1724 or ABAYE1781

5. 2-isopropylmalate synthase, EC 2.3.3.13
   3-Methyl-2-oxobutanoate + Acetyl-CoA + H2O ⇌ 3-Carboxy-3-hydroxy-4-methylpentanoate + CoA + H+  (cytosol)
   Genes: ABAYE3292

6. IP3DH
   3-Carboxy-3-hydroxy-4-methylpentanoate ⇌ 3-Carboxy-2-hydroxy-4-methylpentanoate + H2O  (cytosol)
   Genes: ABAYE3359 and ABAYE3360

7. 3-isopropylmalate dehydrogenase, EC 1.1.1.85
   3-Carboxy-2-hydroxy-4-methylpentanoate + NAD+ → 3-Carboxy-4-methyl-2-oxopentanoate + H+ + NADH  (cytosol)
   Genes: ABAYE3357

8. 2-Oxo-4-methyl-3-carboxypentanoate decarboxylation, EC 1.1.1.85
   3-Carboxy-4-methyl-2-oxopentanoate + H+ → 4-Methyl-2-oxopentanoate + CO2  (cytosol)

9. 2-aceto-2-hydroxybutanoate synthase, EC 2.2.1.6
   2-Oxobutanoate + H+ + Pyruvate → (S)-2-Aceto-2-hydroxybutanoate + CO2  (cytosol)
   Genes: ABAYE2836 or (ABAYE3239 and ABAYE3240)

10. Ketol-acid reductoisomerase (2-Acetolactate), EC 1.1.1.86
   (S)-2-Aceto-2-hydroxybutanoate + H+ + NADPH → (R)-2,3-Dihydroxy-3-methylpentanoate + NADP+  (cytosol)
   Genes: ABAYE3238

11. Dihydroxy-acid dehydratase (2,3-dihydroxy-3-methylpentanoate), EC 4.2.1.9
   (R)-2,3-Dihydroxy-3-methylpentanoate → (S)-3-Methyl-2-oxopentanoate + H2O  (cytosol)
   Genes: ABAYE0023 or ABAYE1724 or ABAYE1781

12. Leucyl-tRNA synthetase, EC 6.1.1.4
   ATP C10H12N5O13P3 + L-Leucine + TRNA(Leu) → AMP C10H12N5O7P + L-Leucyl-tRNA(Leu) + Diphosphate  (cytosol)
   Genes: ABAYE3244

13. Valyl-tRNA synthetase, EC 6.1.1.9
   ATP C10H12N5O13P3 + TRNA(Val) + L-Valine → AMP C10H12N5O7P + Diphosphate + L-Valyl-tRNA(Val)  (cytosol)
   Genes: ABAYE0740

14. Isoleucyl-tRNA synthetase, EC 6.1.1.5
   ATP C10H12N5O13P3 + L-Isoleucine + TRNA(Ile) → AMP C10H12N5O7P + L-Isoleucyl-tRNA(Ile) + Diphosphate  (cytosol)
   Genes: ABAYE3852

Genes: ABAYE3292, ABAYE0577, ABAYE3238, ABAYE0023, ABAYE1724, ABAYE1781, ABAYE2836, ABAYE3239, ABAYE3240, ABAYE3357, ABAYE3244, ABAYE0740, ABAYE3852, ABAYE3359, ABAYE3360